One subsystem of Path2Models BMID000000141682, a genome-scale metabolic model of Leptospira biflexa serovar Patoc (strain Patoc 1 / Ames): 2 reactions and 2 genes.
The model assigns no subsystems; reactions are grouped by the KEGG pathway of their KEGG reaction, so a group may be only a fragment of its pathway. Arrows are two-way because the pipeline did not curate directions.

- 2-oxoglutarate + L-phenylalanine ⇌ keto-phenylpyruvate + L-glutamate in the intracellular. L-Phenylalanine:2-oxoglutarate aminotransferase (EC 2.6.1.1, 2.6.1.24, 2.6.1.42, 2.6.1.5, 2.6.1.57, 2.6.1.58, 2.6.1.60, 2.6.1.7, 2.6.1.9), encoded by LBF_1793 or LBF_2463. KEGG R00694.
- pyruvate + L-phenylalanine ⇌ keto-phenylpyruvate + L-alanine zwitterion in the intracellular. L-phenylalanine:pyruvate aminotransferase (EC 2.6.1.58), encoded by LBF_1793 or LBF_2463. KEGG R00692.

Subsystem: Tropane, piperidine and pyridine alkaloid biosynthesis